Latilactobacillus_curvatus_ELA204100_testmultiplegenomes (TheMEMOLab/SalmonMicrobialGenomeAtlas_SMGA): Lysine biosynthesis
Organism: Latilactobacillus curvatus
13 reactions and 9 genes.
The model file names no subsystems; reactions are grouped by the subsystem or pathway that their identifiers have in BiGG, VMH, KEGG or MetaCyc, so a group may be only a fragment of its pathway.

1. N Succinyl LL 2 6 diaminoheptanedioate amidohydrolase (R_rxn01973), EC 3.5.1.18
   H2O + N-Succinyl-LL-2,6-diaminoheptanedioate <=> LL-2,6-Diaminoheptanedioate + Succinate  (cytosol)
   Genes: Latilactobacillus_curvatus_ELA204100__testmultiplegenomes.RAST.CDS.1185 or Latilactobacillus_curvatus_ELA204100__testmultiplegenomes.RAST.CDS.1184

2. N6 Acetyl LL 2 6 diaminoheptanedioate amidohydrolase (R_rxn01972), EC 3.5.1.47
   H2O + N6-Acetyl-LL-2,6-diaminoheptanedioate <=> Acetate + LL-2,6-Diaminoheptanedioate  (cytosol)
   Genes: Latilactobacillus_curvatus_ELA204100__testmultiplegenomes.RAST.CDS.1437

3. LL 2 6 Diaminoheptanedioate 2 epimerase (R_rxn01974), EC 5.1.1.7
   LL-2,6-Diaminoheptanedioate <=> 26dap_M  (cytosol)
   Genes: Latilactobacillus_curvatus_ELA204100__testmultiplegenomes.RAST.CDS.1442

4. meso 2 6 diaminoheptanedioate carboxy lyase L lysine forming (R_rxn00313), EC 4.1.1.20
   H+ + 26dap_M => CO2 + L-Lysine  (cytosol)
   Genes: Latilactobacillus_curvatus_ELA204100__testmultiplegenomes.RAST.CDS.1439

5. UDP N acetylmuramoyl L alanyl D glutamate L meso 2 6 diaminoheptanedioate gamma ligase ADP forming (R_rxn02011), EC 6.3.2.13
   ATP + 26dap_M + UDP-N-acetylmuramoyl-L-alanyl-D-glutamate => ADP + Phosphate + H+ + UDP-N-acetylmuramoyl-L-alanyl-D-gamma-glutamyl-meso-2,6-diaminopimelate  (cytosol)
   Genes: unknown gene

6. UDP N acetylmuramoyl L alanyl D glutamyl meso 2 6 diaminoheptanedioate D alanyl D alanine ligaseADP forming (R_rxn03164), EC 6.3.2.10, 6.3.2.15
   ATP + D-Alanyl-D-alanine + UDP-N-acetylmuramoyl-L-alanyl-D-gamma-glutamyl-meso-2,6-diaminopimelate => ADP + Phosphate + H+ + UDP-N-acetylmuramoyl-L-alanyl-D-glutamyl-meso-2,6-diaminopimeloyl-D-alanyl-D-alanine  (cytosol)
   Genes: Latilactobacillus_curvatus_ELA204100__testmultiplegenomes.RAST.CDS.1932

7. R04336 (R_rxn03012), EC 3.5.99.-
   l2a6o => H2O + H+ + 2,3,4,5-Tetrahydrodipicolinate  (cytosol)
   Genes: unknown gene

8. 2 3 4 5 Tetrahydrodipicolinate NADP plus oxidoreductase (R_rxn02929), EC 1.3.1.26
   NADP+ + 2,3,4,5-Tetrahydrodipicolinate <=> H+ + NADPH + 2,3-Dihydrodipicolinate  (cytosol)
   Genes: Latilactobacillus_curvatus_ELA204100__testmultiplegenomes.RAST.CDS.1435

9. 2 3 4 5 tetrahydrodipicolinate NAD plus 4 oxidoreductase (R_rxn39451), EC 1.17.1.8
   H2O + NAD+ + 2,3,4,5-Tetrahydrodipicolinate <=> H+ + NADH + 2,3-Dihydrodipicolinate  (cytosol)
   Genes: Latilactobacillus_curvatus_ELA204100__testmultiplegenomes.RAST.CDS.1435

10. 2 3 4 5 tetrahydrodipicolinate NADP plus 4 oxidoreductase (R_rxn39452)
   H2O + NADP+ + 2,3,4,5-Tetrahydrodipicolinate <=> H+ + NADPH + 2,3-Dihydrodipicolinate  (cytosol)
   Genes: Latilactobacillus_curvatus_ELA204100__testmultiplegenomes.RAST.CDS.1435

11. L aspartate 4 semialdehyde hydro lyase adding pyruvate and cyclizing 2S 4S 4 hydroxy 2 3 4 5 tetrahydrodipicolinate forming (R_rxn40037), EC 4.3.3.7
   Pyruvate + L-Aspartate 4-semialdehyde <=> H2O + H+ + 2,3-Dihydrodipicolinate  (cytosol)
   Genes: Latilactobacillus_curvatus_ELA204100__testmultiplegenomes.RAST.CDS.1436

12. Acetyl CoA L 2 3 4 5 tetrahydrodipicolinate N2 acetyltransferase (R_rxn03030), EC 2.3.1.89
   H2O + Acetyl-CoA + 2,3,4,5-Tetrahydrodipicolinate => CoA + N Acetyl L 2 amino 6 oxopimelate  (cytosol)
   Genes: Latilactobacillus_curvatus_ELA204100__testmultiplegenomes.RAST.CDS.1438

13. R04467 (R_rxn03086), EC 2.6.1.-
   L-Glutamate + N Acetyl L 2 amino 6 oxopimelate => 2-Oxoglutarate + N6-Acetyl-LL-2,6-diaminoheptanedioate  (cytosol)
   Genes: unknown gene